AGORA2 Klebsiella pneumoniae subsp pneumoniae DSM 30104: Thiamine metabolism
Organism: Klebsiella pneumoniae subsp pneumoniae DSM 30104
11 reactions and 18 genes.
Reactions are grouped by the subsystem they have in other AGORA2 strains.

1. 4-amino-5-hydroxymethyl-2-methylpyrimidine synthetase (AHMMPS)
   5-amino-1-(5-phospho-D-ribosyl)imidazole + H2O -> 4-Amino-5-hydroxymethyl-2-methylpyrimidine + glycolaldehyde + 0.5 O2 + phosphate  (cytoplasm)
   Genes: UUU_RS00745

2. hydroxymethylpyrimidine kinase (ATP) (HMPK1), EC 2.7.1.49
   4-Amino-5-hydroxymethyl-2-methylpyrimidine + ATP -> 4-Amino-2-methyl-5-phosphomethylpyrimidine + ADP + H+  (cytoplasm)
   Genes: UUU_RS05525

3. phosphomethylpyrimidine kinase (PMPK), EC 2.7.4.7
   4-Amino-2-methyl-5-phosphomethylpyrimidine + ATP -> 2-Methyl-4-amino-5-hydroxymethylpyrimidine diphosphate + ADP  (cytoplasm)
   Genes: UUU_RS05525

4. thiamine-phosphate diphosphorylase (TMPPP), EC 2.5.1.3
   2-Methyl-4-amino-5-hydroxymethylpyrimidine diphosphate + 4-Methyl-5-(2-phosphoethyl)-thiazole + H+ -> Diphosphate + Thiamin monophosphate  (cytoplasm)
   Genes: UUU_RS0126315

5. Thiamin Phosphatase (THMP), EC 3.1.3.1, 3.1.3.100, 3.1.3.2
   H2O + Thiamin monophosphate -> phosphate + Thiamin  (cytoplasm)
   Genes: WP_002911505.1

6. thiamine kinase (TMK), EC 2.7.1.89
   ATP + Thiamin -> ADP + H+ + Thiamin monophosphate  (cytoplasm)
   Genes: UUU_RS0117455 or WP_025860863.1 or WP_004146797.1

7. thiamine-phosphate kinase (TMPK), EC 2.7.4.16
   ATP + Thiamin monophosphate -> ADP + Thiamine diphosphate  (cytoplasm)
   Genes: UUU_RS11080 or WP_004147312.1

8. thiaminase (TMN), EC 3.5.99.2
   H2O + Thiamin -> 4-Amino-5-hydroxymethyl-2-methylpyrimidine + 4-Methyl-5-(2-hydroxyethyl)-thiazole + H+  (cytoplasm)
   Genes: WP_025861343.1 or WP_002894749.1 or UUU_RS0116455

9. hydroxyethylthiazole kinase (HETZK), EC 2.7.1.50
   4-Methyl-5-(2-hydroxyethyl)-thiazole + ATP -> 4-Methyl-5-(2-phosphoethyl)-thiazole + ADP + H+  (cytoplasm)
   Genes: UUU_RS0121240 or WP_015875043.1

10. 4-amino-2-methyl-5-phosphomethylpyrimidine synthetase (AMPMS2)
   5-amino-1-(5-phospho-D-ribosyl)imidazole + H2O + NAD+ -> 4-Amino-2-methyl-5-phosphomethylpyrimidine + 2 Formate + 3 H+ + NADH  (cytoplasm)

11. thiazole phosphate synthesis (THZPSN)
   ATP + L-cysteine + 1-deoxy-D-xylulose 5-phosphate + L-tyrosine -> 4-Hydroxy-benzyl alcohol + 4-Methyl-5-(2-phosphoethyl)-thiazole + L-alanine + AMP + CO2 + H2O + H+ + Diphosphate  (cytoplasm)
   Genes: unknown genes and (UUU_RS0126310 or WP_002884183.1) and UUU_RS00750 and unknown gene and UUU_RS0126305

Genes: UUU_RS00745, UUU_RS0121240, WP_015875043.1, UUU_RS05525, WP_002911505.1, UUU_RS0126310, WP_002884183.1, UUU_RS00750, UUU_RS0126305, UUU_RS0117455, WP_025860863.1, WP_004146797.1, WP_025861343.1, WP_002894749.1, UUU_RS0116455, UUU_RS11080, WP_004147312.1, UUU_RS0126315